AGORA2 Streptococcus pneumoniae SPAR55: Starch and sucrose metabolism
Organism: Streptococcus pneumoniae SPAR55
19 reactions and 7 genes.

reaction | equation | compartment | EC | gene rule | PMID
Amylomaltase (maltotriose) | Maltose + maltotriose -> D-glucose + Maltotetraose | cytosol | 2.4.1.25 | SPAR55_RS13470 | -
beta-glucosidase (methyl-alpha-D-glucoside) | Water + alpha-Methyl-D-glucoside <-> D-glucose + methanol | cytosol | 3.2.1.21 | SPAR55_RS04415 or SPAR55_RS12950 | -
beta-glucosidase | Water + beta-Methylglucoside <-> D-glucose + methanol | cytosol | 3.2.1.21 | SPAR55_RS12950 or SPAR55_RS04415 | -
Amylomaltase (maltotetraose) | Maltose + Maltotetraose -> D-glucose + maltopentaose | cytosol | 2.4.1.25 | SPAR55_RS13470 | -
Amylomaltase (maltopentaose) | Maltose + maltopentaose -> D-glucose + Maltohexaose | cytosol | 2.4.1.25 | SPAR55_RS13470 | -
Amylomaltase (maltohexaose) | Maltose + Maltohexaose -> D-glucose + maltoheptaose | cytosol | 2.4.1.25 | SPAR55_RS13470 | -
Maltodextrin phosphorylase (maltoheptaose) | maltoheptaose + hydrogenphosphate <-> D-Glucose 1-phosphate + Maltohexaose | cytosol | 2.4.1.1 | SPAR55_RS13465 | -
Maltodextrin phosphorylase (maltopentaose) | maltopentaose + hydrogenphosphate <-> D-Glucose 1-phosphate + Maltotetraose | cytosol | 2.4.1.1 | SPAR55_RS13465 | -
Maltodextrin phosphorylase (maltohexaose) | Maltohexaose + hydrogenphosphate <-> D-Glucose 1-phosphate + maltopentaose | cytosol | 2.4.1.1 | SPAR55_RS13465 | -
Alpha-Amylase, Extracellular (Glygn2 -> Glygn4) | glycogen, structure 2 (glycogenin-1,6-{7[1,4-Glc], 4[1,4-Glc]}) + 8 Water -> 8 D-glucose + glycogen, structure 4 (glycogenin-1,6-{2[1,4-Glc], [1,4-Glc]}) | extracellular space | - | - | -
Oligo-1, 6-Glucosidase (Glygn4 -> Glygn5), Extracellular | glycogen, structure 4 (glycogenin-1,6-{2[1,4-Glc], [1,4-Glc]}) + Water -> D-glucose + glycogen, structure 5 (glycogenin-2[1,4-Glc]) | extracellular space | - | - | -
Glucoamylase, Extracellular (Glygn5 -> Malt) | glycogen, structure 5 (glycogenin-2[1,4-Glc]) + Water -> Tyr-194 of apo-glycogenin protein (primer for glycogen synthesis) + Maltose | extracellular space | - | - | -
1,4-beta-D-Glucan glucohydrolase | cellobiose + Water -> 2 D-glucose | cytosol | 3.2.1.21 | SPAR55_RS04415 or SPAR55_RS12950 | -
beta-fructofuranosidase | Water + Sucrose 6-phosphate -> D-Fructose + D-Glucose 6-phosphate | cytosol | 3.2.1.26 | - | -
glycogen synthase (ADPGlc) | ADP alpha-D-glucoside(2-) -> ADP + Glycogen + proton | cytosol | 2.4.1.21 | SPAR55_RS10450 | -
glycogen phosphorylase | Glycogen + hydrogenphosphate -> D-Glucose 1-phosphate | cytosol | - | SPAR55_RS13465 | -
Alpha-Glucosidase | Water + Maltose -> 2 D-glucose | cytosol | 3.2.1.20 | SPAR55_RS04640 | -
maltose-6-phosphate hydrolase | Water + Maltose 6-phosphate -> D-Glucose 6-phosphate + D-glucose | cytosol | 3.2.1.122 | - | -
trehalose-6-phosphate hydrolase | Water + alpha,alpha-Trehalose 6-phosphate -> D-Glucose 6-phosphate + D-glucose | cytosol | 3.2.1.93 | SPAR55_RS12075 | -